Squalene and cholesterol synthesis in Streptococcus dysgalactiae subsp equisimilis GGS 124
Subsystem of AGORA2 Streptococcus dysgalactiae subsp equisimilis GGS 124, a genome-scale metabolic model of Streptococcus dysgalactiae subsp equisimilis GGS 124, version 2.01. It holds 7 reactions and 14 genes.

1. (2E,6E)-farnesyl-diphosphate diphosphate-lyase(alpha-farnesene-forming)
   Farnesyl diphosphate ⇌ alpha-Farnesene + Diphosphate  (cytosol)
   Genes: WP_003057715.1 or SDEG_RS03850

2. Hydroxymethylglutaryl CoA reductase (ir), EC 1.1.1.88
   2 H+ + Hydroxymethylglutaryl-CoA + 2 NADH → CoA + (R)-mevalonate + 2 NAD+  (cytosol)
   Genes: SDEG_RS04180

3. Mevalonate Kinase (ATP) Cytosol
   ATP + (R)-mevalonate → (R)-5-phosphonatomevalonate(3-) + ADP + H+  (cytosol)
   Genes: (SDEG_RS04130 or WP_012766841.1) or (scrK [WP_012767530.1] or SDEG_RS09095)

4. Phosphomevalonate Kinase, Cytosol
   (R)-5-phosphonatomevalonate(3-) + ATP → (R)-5-Diphosphomevalonate + ADP  (cytosol)
   Genes: WP_041788954.1 or SDEG_RS04140

5. Diphosphomevalonate Decarboxylase, Cytosol
   (R)-5-Diphosphomevalonate + ATP → ADP + CO2 + Isopentenyl diphosphate + phosphate  (cytosol)
   Genes: WP_003062424.1 or SDEG_RS04135

6. Isopentenyl-Diphosphate D-Isomerase, EC 5.3.3.2
   Isopentenyl diphosphate ⇌ Dimethylallyl diphosphate  (cytosol)
   Genes: SDEG_RS04145

7. Hydroxymethylglutaryl CoA synthase, EC 2.3.3.10
   CoA + H+ + Hydroxymethylglutaryl-CoA ⇌ Acetoacetyl-CoA + Acetyl-CoA + H2O  (cytosol)
   Genes: SDEG_RS04185 or I6H74_RS05815 [WP_003062183.1]

Genes: WP_003062424.1, SDEG_RS04135, WP_003057715.1, SDEG_RS03850, SDEG_RS04180, SDEG_RS04185, I6H74_RS05815, SDEG_RS04145, SDEG_RS04130, WP_012766841.1, scrK, SDEG_RS09095, WP_041788954.1, SDEG_RS04140